Pathway: Degradation of flavonoids - Clostridioides difficile CD196
KEGG pathway cdc00946
Organism: Clostridioides difficile CD196 (Prokaryotes > Bacteria > Clostridia > Clostridioides)
Derived from the reference map by orthology, which does not show that the pathway is active here.
Class: Metabolism > Biosynthesis of other secondary metabolites

[Flavone degradation, luteolin/apigenin => DHCA/phloretate (module M00967, partly present)]
(1) Luteolin <=> Eriodictyol (R13069). Catalysed by flavone/flavonol reductase: CD196_3450.
(2) Eriodictyol => 3-Hydroxyphloretin. Eriodictyol + NADH + H+ <=> 3-Hydroxyphloretin + NAD+ (R13072). Catalysed by flavanone/flavanol-cleaving reductase: CD196_2915.
(3) 3-Hydroxyphloretin => 3,4-Dihydroxyphenylpropanoate + Phloroglucinol. Reaction R13082. No gene is listed for this step.
(4) New starting compound: Apigenin <=> Naringenin (R13066). Catalysed by flavone/flavonol reductase: CD196_3450.
(5) Naringenin => Phloretin. Naringenin + NADH + H+ <=> Phloretin + NAD+ (R13073). Catalysed by flavanone/flavanol-cleaving reductase: CD196_2915.
(6) Phloretin => Phloretate + Phloroglucinol. Reaction R02901. No gene is listed for this step.

[Further reactions]
- Quercetin <=> Taxifolin (R13067). Catalysed by flavone/flavonol reductase: CD196_3450.
- Taxifolin <=> Alphitonin (R13083). Catalysed by chalcone isomerase: CD196_3447.
- Kaempferol <=> Dihydrokaempferol (R13068). Catalysed by flavone/flavonol reductase: CD196_3450.
- Dihydrokaempferol <=> Maesopsin (R13084). Catalysed by chalcone isomerase: CD196_3447.
